A KEGG organism pathway
Organism: Streptococcus pneumoniae SPN034156 (serotype 3) (Prokaryotes > Bacteria > Bacilli > Streptococcus)
Projected from a reference pathway through KEGG orthologs, so not all of it need apply to this organism.

## Reaction sequence 1 (genes listed for only part of it)
1) D-Glucose 1-phosphate => UDP-glucose. UTP + D-Glucose 1-phosphate <=> Diphosphate + UDP-glucose (R00289, EC 2.7.7.9). Catalysed by UTP--glucose-1-phosphate uridylyltransferase: hasC (SPN034156_09270), cap3C (SPN034156_14170).
2) UDP-glucose => Amylose. Reaction R00292. No gene is listed for this step.
3) From the substrate of step 1: D-Glucose 1-phosphate => ADP-glucose. ATP + D-Glucose 1-phosphate <=> Diphosphate + ADP-glucose (R00948, EC 2.7.7.27). Catalysed by glucose-1-phosphate adenylyltransferase: glgC (SPN034156_01150), SPN034156_01160.
4) ADP-glucose => Amylose. ADP-glucose + Amylose <=> ADP + Amylose (R02421, EC 2.4.1.21). Catalysed by starch synthase: glgA (SPN034156_01170).
5) Amylose <=> Starch (R02110, EC 2.4.1.18). Catalysed by 1,4-alpha-glucan branching enzyme: glgB (SPN034156_01140).

## Reaction sequence 2
1) Starch => D-Glucose 1-phosphate. Starch + Orthophosphate <=> Amylose + D-Glucose 1-phosphate (R02111, EC 2.4.1.1). Catalysed by glycogen phosphorylase: glgP (SPN034156_09400); 4-alpha-glucanotransferase: malQ (SPN034156_09410); pullulanase: SPN034156_01120.
2) D-Glucose 1-phosphate <=> D-Glucose 6-phosphate (R08639, EC 5.4.2.2). Catalysed by phosphoglucomutase: pgmA (SPN034156_03990), pgm (SPN034156_14180).

## Further reactions
* D-Glucose => D-Glucose 6-phosphate. ATP + D-Glucose <=> ADP + D-Glucose 6-phosphate (R00299, EC 2.7.1.2). Catalysed by glucokinase: glkA (SPN034156_16620).
* D-Glucose 6-phosphate <=> D-Fructose 6-phosphate (R00771, EC 5.3.1.9). Catalysed by glucose-6-phosphate isomerase: pgi (SPN034156_09070).
* alpha,alpha'-Trehalose 6-phosphate => D-Glucose + D-Glucose 6-phosphate. H2O + alpha,alpha'-Trehalose 6-phosphate <=> D-Glucose + D-Glucose 6-phosphate (R00837, EC 3.2.1.93). Catalysed by trehalose-6-phosphate hydrolase: treA (SPN034156_07280).
* alpha,alpha-Trehalose => alpha,alpha'-Trehalose 6-phosphate. alpha,alpha-Trehalose + Protein N(pi)-phospho-L-histidine <=> alpha,alpha'-Trehalose 6-phosphate + Protein histidine (R02780, EC 2.7.1.201). Catalysed by trehalose PTS system EIIBC or EIIBCA component: SPN034156_07290.
* Cellobiose => 6-Phospho-beta-D-glucosyl-(1,4)-D-glucose. Protein N(pi)-phospho-L-histidine + Cellobiose <=> Protein histidine + 6-Phospho-beta-D-glucosyl-(1,4)-D-glucose (R11172, EC 2.7.1.205). Catalysed by cellobiose PTS system EIIA component: SPN034156_08630, SPN034156_13260, SPN034156_13750; cellobiose PTS system EIIB component: SPN034156_08620, SPN034156_13270, SPN034156_13730; cellobiose PTS system EIIC component: licC (SPN034156_08610), SPN034156_13280, SPN034156_13770, SPN034156_15000.
* 6-Phospho-beta-D-glucosyl-(1,4)-D-glucose => D-Glucose 6-phosphate + D-Glucose. 6-Phospho-beta-D-glucosyl-(1,4)-D-glucose + H2O <=> D-Glucose + D-Glucose 6-phosphate (R00839, EC 3.2.1.86). Catalysed by 6-phospho-beta-glucosidase: SPN034156_08600, SPN034156_13410, SPN034156_13710, SPN034156_15790.
* Starch <=> Dextrin + Maltose (R02112, EC 3.2.1.1, 3.2.1.133). Catalysed by alpha-amylase: SPN034156_03010; cyclomaltodextrinase / maltogenic alpha-amylase / neopullulanase: SPN034156_00330.
* Maltose => Maltose 6'-phosphate. Protein N(pi)-phospho-L-histidine + Maltose <=> Protein histidine + Maltose 6'-phosphate (R04111, EC 2.7.1.208). Catalysed by maltose PTS system EIICB or EIICBA component: SPN034156_17360.
* Maltose 6'-phosphate => Maltose. Maltose 6'-phosphate + H2O <=> Maltose + Orthophosphate (R10486, EC 3.1.3.90). Catalysed by maltose 6'-phosphate phosphatase: SPN034156_17370.
* Maltose => D-Glucose + Amylose. Amylose + n D-Glucose <=> n Maltose (R05196, EC 2.4.1.25). Catalysed by 4-alpha-glucanotransferase: malQ.
* Cyclomaltodextrin => Maltodextrin. Cyclomaltodextrin + H2O <=> Maltodextrin (R03122, EC 3.2.1.54). Catalysed by cyclomaltodextrinase / maltogenic alpha-amylase / neopullulanase: SPN034156_00330.
* Maltodextrin => Maltose. Maltodextrin + H2O <=> Maltose (R11262, EC 3.2.1.1, 3.2.1.133). Catalysed by alpha-amylase: SPN034156_03010; cyclomaltodextrinase / maltogenic alpha-amylase / neopullulanase: SPN034156_00330.
* Sucrose => D-Glucose + D-Fructose. Sucrose + H2O <=> D-Fructose + D-Glucose (R00801, EC 3.2.1.26). Catalysed by beta-fructofuranosidase: scrB (SPN034156_06030), SPN034156_06500.
* D-Fructose => D-Fructose 6-phosphate. ATP + D-Fructose <=> ADP + D-Fructose 6-phosphate (R00760, EC 2.7.1.4). Catalysed by fructokinase: scrK (SPN034156_06010).
* Sucrose => Sucrose 6-phosphate. Sucrose + Protein N(pi)-phospho-L-histidine <=> Sucrose 6-phosphate + Protein histidine (R00811, EC 2.7.1.211). Catalysed by sucrose PTS system EIIBCA or EIIBC component: scrA (SPN034156_06020).
* Sucrose 6-phosphate => D-Fructose + D-Glucose 6-phosphate. Sucrose 6-phosphate + H2O <=> D-Fructose + D-Glucose 6-phosphate (R03921, EC 3.2.1.26). Catalysed by beta-fructofuranosidase: scrB, SPN034156_06500.

This pathway is Starch and sucrose metabolism - Streptococcus pneumoniae SPN034156 (serotype 3).
KEGG pathway spne00500
Class: Metabolism > Carbohydrate metabolism

## Modules complete in this genome
* Glycogen degradation, glycogen => glucose-6P (M00855)
* Glycogen biosynthesis, glucose-1P => glycogen/starch (M00854)
